One subsystem of KBase model GCF_000014745.1, a genome-scale metabolic model of Maricaulis maris MCS10: 11 reactions and 15 genes.
The model file names no subsystems; reactions are grouped by the subsystem or pathway that their identifiers have in BiGG, VMH, KEGG or MetaCyc, so a group may be only a fragment of its pathway.

reaction | equation | compartment | EC | gene rule | PMID
acetyl-CoA:L-serine O-acetyltransferase | Acetyl-CoA + L-Serine -> CoA + O-Acetyl-L-serine | cytosol | 2.3.1.30 | MMAR10_RS05540 | -
O3-acetyl-L-serine:hydrogen-sulfide 2-amino-2-carboxyethyltransferase | H2S + O-Acetyl-L-serine -> Acetate + L-Cysteine | cytosol | 2.5.1.47, 2.5.1.65 | (MMAR10_RS15785 and MMAR10_RS07740) or MMAR10_RS01760 | -
O-Acetyl-L-homoserine succinate-lyase (adding cysteine) | L-Cysteine + O-Acetyl-L-homoserine <-> Acetate + H+ + Cystathionine | cytosol | 2.5.1.48 | MMAR10_RS09670 | -
L-Cysteine hydrogen-sulfide-lyase (deaminating; pyruvate-forming) | H2O + L-Cysteine -> NH3 + Pyruvate + H+ + H2S | cytosol | 4.1.99.1, 4.4.1.1, 4.4.1.28 | (MMAR10_RS08040 and MMAR10_RS13525) or MMAR10_RS07750 | -
S-methyl-5'-thioadenosine:phosphate S-methyl-5-thio-alpha-D-ribosyl-transferase | Phosphate + 5-Methylthioadenosine <-> Adenine + methylthioribose-1-phosphate | cytosol | 2.4.2.28 | MMAR10_RS03840 | -
O-Succinyl-L-homoserine succinate-lyase (deaminating; 2-oxobutanoate-forming) | H2O + O-Succinyl-L-homoserine -> NH3 + Succinate + H+ + 2-Oxobutyrate | cytosol | 2.5.1.48, 4.3.1.- | MMAR10_RS09670 | -
Acetyl-CoA:L-homoserine O-acetyltransferase | Acetyl-CoA + L-Homoserine -> CoA + O-Acetyl-L-homoserine | cytosol | 2.3.1.31 | MMAR10_RS13520 | -
S-Adenosyl-L-homocysteine hydrolase | H2O + S-Adenosyl-homocysteine <-> Homocysteine + Adenosine | cytosol | 3.3.1.1 | MMAR10_RS12635 | -
5-Methyltetrahydrofolate:L-homocysteine S-methyltransferase | Homocysteine + 5-Methyltetrahydrofolate <-> L-Methionine + Tetrahydrofolate | cytosol | 2.1.1.13 | MMAR10_RS12615 and MMAR10_RS12620 | -
ATP:L-methionine S-adenosyltransferase | H2O + ATP + L-Methionine -> Phosphate + PPi + S-Adenosyl-L-methionine + H+ | cytosol | 2.5.1.6 | MMAR10_RS12630 | -
L-methionine:oxidized-thioredoxin S-oxidoreductase | H2O + L-Methionine + trdox <-> L-Methionine S-oxide + trdrd | cytosol | 1.8.4.13, 1.8.4.14 | MMAR10_RS00810 | -

Subsystem: Cysteine and methionine metabolism